Tropane, piperidine and pyridine alkaloid biosynthesis in Haemophilus influenzae (strain PittGG)
Subsystem of Path2Models BMID000000140343, a genome-scale metabolic model of Haemophilus influenzae (strain PittGG). It holds 2 reactions and 4 genes.
The model assigns no subsystems; reactions are grouped by the KEGG pathway of their KEGG reaction, so a group may be only a fragment of its pathway. Arrows are two-way because the pipeline did not curate directions.

1. L-Phenylalanine:2-oxoglutarate aminotransferase (MNXR32168_i), EC 2.6.1.1, 2.6.1.24, 2.6.1.42, 2.6.1.5, 2.6.1.57, 2.6.1.58, 2.6.1.60, 2.6.1.7, 2.6.1.9
   2-oxoglutarate + L-phenylalanine <=> keto-phenylpyruvate + L-glutamate  (intracellular)
   Genes: CGSHiGG_05595 or CGSHiGG_10005 or MetaCyc_GJA4_1730_MONOMER or MetaCyc_GJA4_1605_MONOMER

2. L-phenylalanine:pyruvate aminotransferase (MNXR8072_i), EC 2.6.1.58
   pyruvate + L-phenylalanine <=> keto-phenylpyruvate + L-alanine zwitterion  (intracellular)
   Genes: CGSHiGG_05595 or CGSHiGG_10005

Genes: CGSHiGG_05595, CGSHiGG_10005, MetaCyc_GJA4_1730_MONOMER, MetaCyc_GJA4_1605_MONOMER